Pathway: Mismatch repair - Arthrobacter sp. QXT-31
KEGG pathway arq03430
Organism: Arthrobacter sp. QXT-31 (Prokaryotes > Bacteria > Actinomycetota > Arthrobacter)
Projected from a reference pathway through KEGG orthologs, so not all of it need apply to this organism.
Class: Genetic Information Processing > Replication and repair

[Genes]
BWQ92_05925: DNA helicase PcrA [K03657; EC 5.6.2.4]
BWQ92_17620: DNA helicase UvrD [K03657; EC 5.6.2.4]
BWQ92_17635: ATP-dependent DNA helicase [K03657; EC 5.6.2.4]
BWQ92_17205: exodeoxyribonuclease VII large subunit [K03601; EC 3.1.11.6]
BWQ92_04330: hypothetical protein [K03601; EC 3.1.11.6]
BWQ92_17200: exodeoxyribonuclease VII small subunit [K03602; EC 3.1.11.6]
BWQ92_01285: hypothetical protein [K03111]
BWQ92_10530: single-stranded DNA-binding protein [K03111]
BWQ92_19770: single-stranded DNA-binding protein [K03111]
BWQ92_02095: DNA polymerase III subunit alpha [K02337; EC 2.7.7.7]
BWQ92_10365: DNA polymerase III subunit beta [K02338; EC 2.7.7.7]
BWQ92_07495: AAA family ATPase [K02343; EC 2.7.7.7]
BWQ92_20670: DNA polymerase III subunit delta [K02340; EC 2.7.7.7]
BWQ92_06805: DNA polymerase III subunit delta' [K02341; EC 2.7.7.7]
BWQ92_04475: hypothetical protein [K02342; EC 2.7.7.7]
BWQ92_18630: exonuclease [K02342; EC 2.7.7.7]
BWQ92_17605: DNA polymerase III subunit epsilon [K02342; EC 2.7.7.7]
BWQ92_03400: DNA ligase (NAD(+)) LigA [K01972; EC 6.5.1.2]
